ecModel (SysBioChalmers/EnzymeConstrained_humanModels): Glycosphingolipid biosynthesis-ganglio series
Organism: Homo sapiens
81 reactions and 33 genes.

1. (No1)
   LacCer pool [cytosol] + UDP-N-acetyl-D-galactosamine [cytosol] + 3.0418e-08 prot_Q00973 [extracellular] => GA2 [cytosol] + H+ [cytosol] + UDP [cytosol]
   Genes: B4GALNT1

2. (No1)
   GA2 [cytosol] + UDP-galactose [cytosol] + 5.4616e-08 prot_O96024 [extracellular] => GA1 [cytosol] + H+ [cytosol] + UDP [cytosol]
   Genes: ENSG00000206285

3. (arm)
   CMP-N-acetylneuraminate + GA1 => pmet_HMR_0817  (cytosol)
   Genes: ST3GAL1 or ST3GAL4 or ST3GAL2

4. (No1)
   8.6806e-06 prot_Q11201 [extracellular] + pmet_HMR_0817 [cytosol] => CMP [cytosol] + GM1b [cytosol] + H+ [cytosol]
   Genes: ST3GAL1

5. (No1)
   CMP-N-acetylneuraminate [cytosol] + GM1b [cytosol] + 0.00047081 prot_O15466 [extracellular] => CMP [cytosol] + GD1c [cytosol] + H+ [cytosol]
   Genes: ST8SIA5

6. (arm)
   CMP-N-acetylneuraminate + GM1b => pmet_HMR_0823  (cytosol)
   Genes: ST6GALNAC5 or ST6GALNAC4 or ST6GALNAC6 or ST6GALNAC3

7. (No1)
   0.00047081 prot_Q9BVH7 [extracellular] + pmet_HMR_0823 [cytosol] => CMP [cytosol] + GD1a [cytosol] + H+ [cytosol]
   Genes: ST6GALNAC5

8. (arm)
   GD1a + H2O => pmet_HMR_0838  (cytosol)
   Genes: NEU2 or NEU3 or NEU4 or NEU1 or ENSG00000227129 or ENSG00000234846

9. (No1)
   1.2077e-05 prot_Q9Y3R4 [extracellular] + pmet_HMR_0838 [cytosol] => GM1 [cytosol] + N-acetylneuraminate [cytosol]
   Genes: NEU2

10. (No1)
   GM1 [cytosol] + H2O [cytosol] + 1.6276e-06 prot_P09848 [extracellular] + 1.6276e-06 prot_P16278 [extracellular] + 1.6276e-06 prot_Q6UWU2 [extracellular] + 1.6276e-06 prot_Q6ZT21 [extracellular] => galactose [cytosol] + GM2 [cytosol]
   Genes: LCT and GLB1L and GLB1 and TMPPE

11. (arm)
   GM2 + H2O => pmet_HMR_0828  (cytosol)
   Genes: HEXB or HEXD or HEXA

12. (No1)
   2.0032e-07 prot_P07686 [extracellular] + pmet_HMR_0828 [cytosol] => GM3 [cytosol] + N-acetylgalactosamine [cytosol]
   Genes: HEXB

13. (arm)
   GM3 + H2O => pmet_HMR_0825  (cytosol)
   Genes: NEU2 or NEU3 or ENSG00000184494 or NEU4 or NEU1 or ENSG00000223957 or ENSG00000227129 or ENSG00000227315 or ENSG00000228691 or ENSG00000234343 or ENSG00000234846 or ENSG00000277926

14. (No1)
   1.2077e-05 prot_Q9Y3R4 [extracellular] + pmet_HMR_0825 [cytosol] => LacCer pool [cytosol] + N-acetylneuraminate [cytosol]
   Genes: NEU2

15. (No1)
   CMP-N-acetylneuraminate [cytosol] + LacCer pool [cytosol] + 0.45929 prot_Q9UNP4 [extracellular] => CMP [cytosol] + GM3 [cytosol] + H+ [cytosol]
   Genes: ST3GAL5

16. (No1)
   GM3 [cytosol] + UDP-N-acetyl-D-galactosamine [cytosol] + 3.0418e-08 prot_Q00973 [extracellular] => GM2 [cytosol] + UDP [cytosol]
   Genes: B4GALNT1

17. (No1)
   GM2 [cytosol] + UDP-galactose [cytosol] + 5.4616e-08 prot_O96024 [extracellular] => GM1 [cytosol] + UDP [cytosol]
   Genes: ENSG00000206285

18. (arm)
   CMP-N-acetylneuraminate + GM1 => pmet_HMR_0837  (cytosol)
   Genes: ST3GAL1 or ST3GAL4 or ST3GAL2

19. (No1)
   8.6806e-06 prot_Q11201 [extracellular] + pmet_HMR_0837 [cytosol] => CMP [cytosol] + GD1a [cytosol]
   Genes: ST3GAL1

20. (No1)
   CMP-N-acetylneuraminate [cytosol] + GD1a [cytosol] + 0.00047081 prot_O15466 [extracellular] => CMP [cytosol] + GT1a [cytosol] + H+ [cytosol]
   Genes: ST8SIA5

21. (No1)
   CMP-N-acetylneuraminate [cytosol] + GT1a [cytosol] + 0.016033 prot_Q92185 [extracellular] => CMP [cytosol] + GQ1b [cytosol] + H+ [cytosol]
   Genes: ST8SIA1

22. (arm)
   GQ1b + H2O => pmet_HMR_0847  (cytosol)
   Genes: NEU2 or NEU3 or ENSG00000184494 or NEU4 or NEU1 or ENSG00000223957 or ENSG00000227129 or ENSG00000227315 or ENSG00000228691 or ENSG00000234343 or ENSG00000234846 or ENSG00000277926

23. (No1)
   1.2077e-05 prot_Q9Y3R4 [extracellular] + pmet_HMR_0847 [cytosol] => GT1b [cytosol] + N-acetylneuraminate [cytosol]
   Genes: NEU2

24. (arm)
   GT1b + H2O => pmet_HMR_0845  (cytosol)
   Genes: NEU2 or NEU3 or NEU4 or NEU1 or ENSG00000227129 or ENSG00000234846

25. (No1)
   1.2077e-05 prot_Q9Y3R4 [extracellular] + pmet_HMR_0845 [cytosol] => GD1b [cytosol] + N-acetylneuraminate [cytosol]
   Genes: NEU2

26. (arm)
   CMP-N-acetylneuraminate + GD1b => pmet_HMR_0844  (cytosol)
   Genes: ST3GAL1 or ST3GAL4 or ST3GAL2

27. (No1)
   8.6806e-06 prot_Q11201 [extracellular] + pmet_HMR_0844 [cytosol] => CMP [cytosol] + GT1b [cytosol] + H+ [cytosol]
   Genes: ST3GAL1

28. (No1)
   CMP-N-acetylneuraminate [cytosol] + GT1b [cytosol] + 0.00047081 prot_O15466 [extracellular] => CMP [cytosol] + GQ1b [cytosol] + H+ [cytosol]
   Genes: ST8SIA5

29. (No1)
   CMP-N-acetylneuraminate [cytosol] + GT1b [cytosol] + 0.00047081 prot_Q969X2 [extracellular] => CMP [cytosol] + GQ1balpha [cytosol] + H+ [cytosol]
   Genes: ST6GALNAC6

30. (No2)
   0.00047081 prot_Q11206 [extracellular] + pmet_HMR_0844 [cytosol] => CMP [cytosol] + GT1b [cytosol] + H+ [cytosol]
   Genes: ST3GAL4

31. (No3)
   8.6806e-06 prot_Q16842 [extracellular] + pmet_HMR_0844 [cytosol] => CMP [cytosol] + GT1b [cytosol] + H+ [cytosol]
   Genes: ST3GAL2

32. (No2)
   1.2077e-05 prot_Q9UQ49 [extracellular] + pmet_HMR_0845 [cytosol] => GD1b [cytosol] + N-acetylneuraminate [cytosol]
   Genes: NEU3

33. (No3)
   1.2077e-05 prot_Q8WWR8 [extracellular] + pmet_HMR_0845 [cytosol] => GD1b [cytosol] + N-acetylneuraminate [cytosol]
   Genes: NEU4

34. (No4)
   1.2077e-05 prot_Q99519 [extracellular] + pmet_HMR_0845 [cytosol] => GD1b [cytosol] + N-acetylneuraminate [cytosol]
   Genes: NEU1

35. (No2)
   1.2077e-05 prot_Q9UQ49 [extracellular] + pmet_HMR_0847 [cytosol] => GT1b [cytosol] + N-acetylneuraminate [cytosol]
   Genes: NEU3

36. (No3)
   1.2077e-05 prot_Q99519 [extracellular] + pmet_HMR_0847 [cytosol] => GT1b [cytosol] + N-acetylneuraminate [cytosol]
   Genes: ENSG00000184494

37. (No4)
   1.2077e-05 prot_Q8WWR8 [extracellular] + pmet_HMR_0847 [cytosol] => GT1b [cytosol] + N-acetylneuraminate [cytosol]
   Genes: NEU4

38. (No1)
   CMP-N-acetylneuraminate [cytosol] + GD1a [cytosol] + 0.00047081 prot_Q969X2 [extracellular] => CMP [cytosol] + GT1aalpha [cytosol] + H+ [cytosol]
   Genes: ST6GALNAC6

39. (No1)
   CMP-N-acetylneuraminate [cytosol] + GD1a [cytosol] + 0.016033 prot_Q92185 [extracellular] => CMP [cytosol] + GT1b [cytosol] + H+ [cytosol]
   Genes: ST8SIA1

40. (No2)
   0.00047081 prot_Q11206 [extracellular] + pmet_HMR_0837 [cytosol] => CMP [cytosol] + GD1a [cytosol]
   Genes: ST3GAL4

41. (No3)
   8.6806e-06 prot_Q16842 [extracellular] + pmet_HMR_0837 [cytosol] => CMP [cytosol] + GD1a [cytosol]
   Genes: ST3GAL2

42. (No1)
   CMP-N-acetylneuraminate [cytosol] + GM1 [cytosol] + 0.016033 prot_Q92185 [extracellular] => CMP [cytosol] + GD1b [cytosol]
   Genes: ST8SIA1

43. (arm)
   GM2 + H2O => pmet_HMR_0850  (cytosol)
   Genes: NEU2 or NEU3 or NEU4 or NEU1 or ENSG00000227129 or ENSG00000234846

44. (No1)
   1.2077e-05 prot_Q9Y3R4 [extracellular] + pmet_HMR_0850 [cytosol] => GA2 [cytosol] + N-acetylneuraminate [cytosol]
   Genes: NEU2

45. (arm)
   GA2 + H2O => pmet_HMR_0821  (cytosol)
   Genes: HEXB or HEXD or HEXA

46. (No1)
   2.0032e-07 prot_P07686 [extracellular] + pmet_HMR_0821 [cytosol] => LacCer pool [cytosol] + N-acetylgalactosamine [cytosol]
   Genes: HEXB

47. (No1)
   LacCer pool [cytosol] + PAPS [cytosol] + 0.0002572 prot_Q99999 [extracellular] => lactosylceramide sulfate [cytosol] + PAP [cytosol]
   Genes: GAL3ST1

48. (reversible) (No1)
   lactosylceramide sulfate [cytosol] + PAP [cytosol] + 0.0002572 prot_Q99999 [extracellular] => LacCer pool [cytosol] + PAPS [cytosol]
   Genes: GAL3ST1

49. (No2)
   2.0032e-07 prot_Q8WVB3 [extracellular] + pmet_HMR_0821 [cytosol] => LacCer pool [cytosol] + N-acetylgalactosamine [cytosol]
   Genes: HEXD

50. (No3)
   2.0032e-07 prot_P06865 [extracellular] + pmet_HMR_0821 [cytosol] => LacCer pool [cytosol] + N-acetylgalactosamine [cytosol]
   Genes: HEXA

51. (arm)
   CMP-N-acetylneuraminate + GA2 => pmet_HMR_0849  (cytosol)
   Genes: ST6GALNAC2 or ST3GAL5

52. (No1)
   0.00047081 prot_Q9UJ37 [extracellular] + pmet_HMR_0849 [cytosol] => CMP [cytosol] + GM2 [cytosol]
   Genes: ST6GALNAC2

53. (No1)
   CMP-N-acetylneuraminate [cytosol] + GM2 [cytosol] + 0.016033 prot_Q92185 [extracellular] => CMP [cytosol] + GD2 [cytosol]
   Genes: ST8SIA1

54. (No1)
   GD2 [cytosol] + UDP-galactose [cytosol] + 5.4616e-08 prot_O96024 [extracellular] => GD1b [cytosol] + H+ [cytosol] + UDP [cytosol]
   Genes: ENSG00000206285

55. (No2)
   0.45929 prot_Q9UNP4 [extracellular] + pmet_HMR_0849 [cytosol] => CMP [cytosol] + GM2 [cytosol]
   Genes: ST3GAL5

56. (No2)
   1.2077e-05 prot_Q9UQ49 [extracellular] + pmet_HMR_0850 [cytosol] => GA2 [cytosol] + N-acetylneuraminate [cytosol]
   Genes: NEU3

57. (No3)
   1.2077e-05 prot_Q8WWR8 [extracellular] + pmet_HMR_0850 [cytosol] => GA2 [cytosol] + N-acetylneuraminate [cytosol]
   Genes: NEU4

58. (No4)
   1.2077e-05 prot_Q99519 [extracellular] + pmet_HMR_0850 [cytosol] => GA2 [cytosol] + N-acetylneuraminate [cytosol]
   Genes: NEU1

59. (No1)
   CMP-N-acetylneuraminate [cytosol] + GM3 [cytosol] + 0.016033 prot_Q92185 [extracellular] => CMP [cytosol] + GD3 [cytosol] + H+ [cytosol]
   Genes: ST8SIA1

60. (No1)
   GD3 [cytosol] + UDP-N-acetyl-D-galactosamine [cytosol] + 3.0418e-08 prot_Q00973 [extracellular] => GD2 [cytosol] + H+ [cytosol] + UDP [cytosol]
   Genes: B4GALNT1

61. (arm)
   CMP-N-acetylneuraminate + GD3 => pmet_HMR_0855  (cytosol)
   Genes: ST8SIA5 or ST8SIA1

62. (No1)
   0.00047081 prot_O15466 [extracellular] + pmet_HMR_0855 [cytosol] => CMP [cytosol] + GT3 [cytosol] + H+ [cytosol]
   Genes: ST8SIA5

63. (No1)
   GT3 [cytosol] + UDP-N-acetyl-D-galactosamine [cytosol] + 3.0418e-08 prot_Q00973 [extracellular] => GT2 [cytosol] + H+ [cytosol] + UDP [cytosol]
   Genes: B4GALNT1

64. (No1)
   GT2 [cytosol] + UDP-galactose [cytosol] + 5.4616e-08 prot_O96024 [extracellular] => GT1c [cytosol] + H+ [cytosol] + UDP [cytosol]
   Genes: ENSG00000206285

65. (No1)
   CMP-N-acetylneuraminate [cytosol] + GT1c [cytosol] + 0.00047081 prot_Q9UJ37 [extracellular] => CMP [cytosol] + GQ1c [cytosol] + H+ [cytosol]
   Genes: ST6GALNAC2

66. (No2)
   0.016033 prot_Q92185 [extracellular] + pmet_HMR_0855 [cytosol] => CMP [cytosol] + GT3 [cytosol] + H+ [cytosol]
   Genes: ST8SIA1

67. (No2)
   1.2077e-05 prot_Q9UQ49 [extracellular] + pmet_HMR_0825 [cytosol] => LacCer pool [cytosol] + N-acetylneuraminate [cytosol]
   Genes: NEU3

68. (No3)
   1.2077e-05 prot_Q99519 [extracellular] + pmet_HMR_0825 [cytosol] => LacCer pool [cytosol] + N-acetylneuraminate [cytosol]
   Genes: ENSG00000184494

69. (No4)
   1.2077e-05 prot_Q8WWR8 [extracellular] + pmet_HMR_0825 [cytosol] => LacCer pool [cytosol] + N-acetylneuraminate [cytosol]
   Genes: NEU4

70. (No2)
   2.0032e-07 prot_Q8WVB3 [extracellular] + pmet_HMR_0828 [cytosol] => GM3 [cytosol] + N-acetylgalactosamine [cytosol]
   Genes: HEXD

71. (No3)
   2.0032e-07 prot_P06865 [extracellular] + pmet_HMR_0828 [cytosol] => GM3 [cytosol] + N-acetylgalactosamine [cytosol]
   Genes: HEXA

72. (No2)
   1.2077e-05 prot_Q9UQ49 [extracellular] + pmet_HMR_0838 [cytosol] => GM1 [cytosol] + N-acetylneuraminate [cytosol]
   Genes: NEU3

73. (No3)
   1.2077e-05 prot_Q8WWR8 [extracellular] + pmet_HMR_0838 [cytosol] => GM1 [cytosol] + N-acetylneuraminate [cytosol]
   Genes: NEU4

74. (No4)
   1.2077e-05 prot_Q99519 [extracellular] + pmet_HMR_0838 [cytosol] => GM1 [cytosol] + N-acetylneuraminate [cytosol]
   Genes: NEU1

75. (No2)
   0.00047081 prot_Q9H4F1 [extracellular] + pmet_HMR_0823 [cytosol] => CMP [cytosol] + GD1a [cytosol] + H+ [cytosol]
   Genes: ST6GALNAC4

76. (No3)
   0.00047081 prot_Q969X2 [extracellular] + pmet_HMR_0823 [cytosol] => CMP [cytosol] + GD1a [cytosol] + H+ [cytosol]
   Genes: ST6GALNAC6

77. (No4)
   0.00047081 prot_Q8NDV1 [extracellular] + pmet_HMR_0823 [cytosol] => CMP [cytosol] + GD1a [cytosol] + H+ [cytosol]
   Genes: ST6GALNAC3

78. (No2)
   0.00047081 prot_Q11206 [extracellular] + pmet_HMR_0817 [cytosol] => CMP [cytosol] + GM1b [cytosol] + H+ [cytosol]
   Genes: ST3GAL4

79. (No3)
   8.6806e-06 prot_Q16842 [extracellular] + pmet_HMR_0817 [cytosol] => CMP [cytosol] + GM1b [cytosol] + H+ [cytosol]
   Genes: ST3GAL2

80. (No1)
   GA1 [cytosol] + H2O [cytosol] + 1.6276e-06 prot_P09848 [extracellular] + 1.6276e-06 prot_P16278 [extracellular] + 1.6276e-06 prot_Q6UWU2 [extracellular] + 1.6276e-06 prot_Q6ZT21 [extracellular] => GA2 [cytosol] + galactose [cytosol]
   Genes: LCT and GLB1L and GLB1 and TMPPE

81. (No1)
   CMP-N-acetylneuraminate [cytosol] + GA1 [cytosol] + 0.45929 prot_Q9UNP4 [extracellular] => CMP [cytosol] + GM1 [cytosol]
   Genes: ST3GAL5